# beta-Alanine metabolism - Paenibacillus polymyxa Sb3-1
KEGG pathway ppoy00410
Organism: Paenibacillus polymyxa Sb3-1 (Prokaryotes > Bacteria > Bacilli > Paenibacillus)
The steps and any description are KEGG's general ones. This genome's genes are matched to them by orthology.
Class: Metabolism > Metabolism of other amino acids

[Reactions]
  beta-Alanine => Pantothenate. ATP + (R)-Pantoate + beta-Alanine <=> AMP + Diphosphate + Pantothenate (R02473, EC 6.3.2.1). Catalysed by pantoate--beta-alanine ligase: RE92_22275.
  L-Aspartate => beta-Alanine. L-Aspartate <=> beta-Alanine + CO2 (R00489, EC 4.1.1.11). Catalysed by aspartate 1-decarboxylase: RE92_22280.
  3-Aminopropanal => beta-Alanine. 3-Aminopropanal + NAD+ + H2O <=> beta-Alanine + NADH + H+ (R00904, EC 1.2.1.3). Catalysed by aldehyde dehydrogenase (NAD+): RE92_11300.
  4-Aminobutyraldehyde => 4-Aminobutanoate. 4-Aminobutyraldehyde + NAD+ + H2O <=> 4-Aminobutanoate + NADH + H+ (R02549, EC 1.2.1.3). Catalysed by aldehyde dehydrogenase (NAD+): RE92_11300.
